Inositol phosphate metabolism in Lacticaseibacillus casei CRF28
Subsystem of Lactobacillus casei CRF28 (Tjmoutinho/Lactobacillus), a genome-scale metabolic model of Lacticaseibacillus casei CRF28. It holds 6 reactions and 6 genes.
The model file names no subsystems; reactions are grouped by the subsystem or pathway that their identifiers have in BiGG, VMH, KEGG or MetaCyc, so a group may be only a fragment of its pathway.

- H2O + Inositol 1-phosphate => Phosphate + L-Inositol in the cytosol. 1D-myo-Inositol 1-phosphate phosphohydrolase (EC 3.1.3.25), encoded by 1051654_._3_._peg_._1232.
- ATP + Inositol 1,3,4,6-tetrakisphosphate <=> ADP + Inositol 1,3,4,5,6-pentakisphosphate in the cytosol. ATP:1D-myo-inositol-1,3,4,6-tetrakisphosphate 5-phosphotransferase (EC 2.7.1.140), encoded by 1051654_._3_._peg_._2785 or 1051654_._3_._peg_._564.
- H2O + Inositol 4-phosphate => Phosphate + L-Inositol in the cytosol. 1D-myo-Inositol 4-phosphate phosphohydrolase (EC 3.1.3.25), encoded by 1051654_._3_._peg_._1232.
- 2-Inosose => H2O + DKDI in the cytosol. 2,4,6/3,5-Pentahydroxycyclohexanone hydro-lyase (EC 4.2.1.44), encoded by 1051654_._3_._peg_._1720.
- H2O + DKDI => H+ + 5-Deoxy glucuronic acid in the cytosol. 3D-(3,5/4)-Trihydroxycyclohexane-1,2-dione acylhydrolase (decyclizing) (EC 3.7.1.-, 3.7.1.22), encoded by 1051654_._3_._peg_._1724.
- 5-Deoxy glucuronic acid <=> DKH in the cytosol. 5-Deoxy-glucuranate isomerase (EC 5.3.1.-), encoded by 1051654_._3_._peg_._1726.